Anthocyanin biosynthesis in an organism or community that the file does not name
Subsystem of TBE6-bin-05_model_KBase_model (celawson87/reverseEcology), a genome-scale metabolic model of an organism or community that the file does not name. It holds 6 reactions and 1 gene.
The model file names no subsystems; reactions are grouped by the subsystem or pathway that their identifiers have in BiGG, VMH, KEGG or MetaCyc, so a group may be only a fragment of its pathway.

1. hydroxycinnamoyl CoA anthocyanidin 3 5 diglucoside 5 O glucoside 6 O hydroxycinnamoyltransferase (rxn07670_c0), EC 2.3.1.153
   4-Coumaroyl-CoA + Pelargonin <=> CoA + Pelargonidin 3-O-beta-D-glucoside 5-O-(6-coumaroyl-beta-D-glucoside)  (cytosol_0)
   Genes: TBE6-bin-05.genome.CDS.2654

2. hydroxycinnamoyl CoA anthocyanidin 3 5 diglucoside 5 O glucoside 6 O hydroxycinnamoyltransferase (rxn07721_c0), EC 2.3.1.153
   Caffeoyl-CoA + Cyanin <=> CoA + Cyanidin 3-glucoside 5-caffeoylglucoside  (cytosol_0)
   Genes: TBE6-bin-05.genome.CDS.2654

3. hydroxycinnamoyl CoA anthocyanidin 3 5 diglucoside 5 O glucoside 6 O hydroxycinnamoyltransferase (rxn07734_c0), EC 2.3.1.153
   Caffeoyl-CoA + Delphin <=> CoA + Delphinidin 3-glucoside 5-caffoyl-glucoside  (cytosol_0)
   Genes: TBE6-bin-05.genome.CDS.2654

4. hydroxycinnamoyl CoA anthocyanidin 3 5 diglucoside 5 O glucoside 6 O hydroxycinnamoyltransferase (rxn07673_c0), EC 2.3.1.153
   4-Coumaroyl-CoA + Delphin <=> CoA + Delphinidin 3-O-beta-D-glucoside 5-O-(6-coumaroyl-beta-D-glucoside)  (cytosol_0)
   Genes: TBE6-bin-05.genome.CDS.2654

5. hydroxycinnamoyl CoA anthocyanidin 3 5 diglucoside 5 O glucoside 6 O hydroxycinnamoyltransferase (rxn07720_c0), EC 2.3.1.153
   Caffeoyl-CoA + Pelargonin <=> CoA + Pelargonidin 3-glucoside 5-caffeoylglucoside  (cytosol_0)
   Genes: TBE6-bin-05.genome.CDS.2654

6. hydroxycinnamoyl CoA anthocyanidin 3 5 diglucoside 5 O glucoside 6 O hydroxycinnamoyltransferase (rxn07672_c0), EC 2.3.1.153
   4-Coumaroyl-CoA + Cyanin <=> CoA + Cyanidin 3-O-beta-D-glucoside 5-O-(6-coumaroyl-beta-D-glucoside)  (cytosol_0)
   Genes: TBE6-bin-05.genome.CDS.2654